# Lysine degradation - Chlamydia pneumoniae J138
KEGG pathway cpj00310
Organism: Chlamydia pneumoniae J138 (Prokaryotes > Bacteria > Chlamydiota > Chlamydia)
Genes are placed on KEGG's reference pathway by orthology. The organism may not use every step.
Class: Metabolism > Amino acid metabolism

Reactions
[Dihydrolipoyllysine-residue succinyltransferase] S-glutaryldihydrolipoyllysine => Glutaryl-CoA. Glutaryl-CoA + Enzyme N6-(dihydrolipoyl)lysine <=> CoA + [Dihydrolipoyllysine-residue succinyltransferase] S-glutaryldihydrolipoyllysine (R02571, EC 2.3.1.61). Catalysed by 2-oxoglutarate dehydrogenase E2 component (dihydrolipoamide succinyltransferase): sucB_1, sucB_2.
Enzyme N6-(dihydrolipoyl)lysine => Enzyme N6-(lipoyl)lysine. Enzyme N6-(dihydrolipoyl)lysine + NAD+ <=> Enzyme N6-(lipoyl)lysine + NADH + H+ (R07618, EC 1.8.1.4). Catalysed by dihydrolipoyl dehydrogenase: lpdA.
